Pathway: Metabolic pathways - Lacinutrix neustonica (part 3 of 3)
KEGG pathway lnu01100
Organism: Lacinutrix neustonica (Prokaryotes > Bacteria > Bacteroidota > Lacinutrix)
Derived from the reference map by orthology, which does not show that the pathway is active here.

[Further reactions]
  Phenylpyruvate <=> L-Phenylalanine. L-Phenylalanine + 2-Oxoglutarate <=> Phenylpyruvate + L-Glutamate (R00694, EC 2.6.1.1). Catalysed by aspartate aminotransferase: N7U66_09385, N7U66_15795.
  Prephenate <=> 3-(4-Hydroxyphenyl)pyruvate. Prephenate + NAD+ <=> 3-(4-Hydroxyphenyl)pyruvate + CO2 + NADH + H+ (R01728, EC 1.3.1.12). Catalysed by prephenate dehydrogenase: N7U66_16405.
  alpha-Isopropylmalate <=> 2-Isopropylmaleate + H2O (R03968, EC 4.2.1.33). Catalysed by 3-isopropylmalate/(R)-2-methylmalate dehydratase large subunit: leuC.
  (2R,3S)-3-Isopropylmalate <=> 2-Isopropylmaleate + H2O (R04001, EC 4.2.1.33). Catalysed by 3-isopropylmalate/(R)-2-methylmalate dehydratase large subunit: leuC.
  L-Ornithine <=> D-Ornithine (R00672, EC 5.1.1.10). Catalysed by amino-acid racemase: N7U66_01000.
  L-Arogenate <=> L-Phenylalanine. L-Arogenate <=> L-Phenylalanine + H2O + CO2 (R00691, EC 4.2.1.51). Catalysed by prephenate dehydratase: N7U66_16395.
  D-Mannose 6-phosphate <=> 3-Deoxy-D-glycero-D-galacto-non-2-ulopyranosonate 9-phosphate. Phosphoenolpyruvate + D-Mannose 6-phosphate + H2O <=> 3-Deoxy-D-glycero-D-galacto-non-2-ulopyranosonate 9-phosphate + Orthophosphate (R11439, EC 2.5.1.132). Catalysed by sialic acid synthase: N7U66_19210.
  2-Methyl-6-solanyl-1,4-benzoquinol <=> Plastoquinol-9. S-Adenosyl-L-methionine + 2-Methyl-6-solanyl-1,4-benzoquinol <=> S-Adenosyl-L-homocysteine + Plastoquinol-9 (R10709, EC 2.1.1.295). Catalysed by MPBQ/MSBQ methyltransferase: N7U66_09200.
  GDP-4-dehydro-6-deoxy-D-mannose <=> GDP-L-fucose. GDP-L-fucose + NADP+ <=> GDP-4-dehydro-6-deoxy-D-mannose + NADPH + H+ (R05692, EC 1.1.1.271). Catalysed by GDP-L-fucose synthase: N7U66_19150.
  Hexadecanoic acid <=> Palmitoyl-CoA. ATP + Hexadecanoic acid + CoA <=> AMP + Palmitoyl-CoA + Diphosphate (R01280, EC 6.2.1.3). Catalysed by long-chain-fatty-acid---CoA ligase: N7U66_05520.
  D-Ribose 5-phosphate <=> 5-Phospho-alpha-D-ribose 1-diphosphate. ATP + D-Ribose 5-phosphate <=> AMP + 5-Phospho-alpha-D-ribose 1-diphosphate (R01049, EC 2.7.6.1). Catalysed by ribose-phosphate pyrophosphokinase: N7U66_10930, prs (N7U66_16915).
  2-Oxoadipate <=> Glutaryl-CoA. 2-Oxoadipate + CoA + NAD+ <=> Glutaryl-CoA + CO2 + NADH + H+ (R01933, EC 1.2.1.-). Catalysed by dihydrolipoyl dehydrogenase: lpdA; 2-oxoglutarate dehydrogenase E2 component (dihydrolipoamide succinyltransferase): N7U66_08425.
  Malonyl-[acyl-carrier protein] + Hexadecanoyl-[acp] <=> 3-Oxostearoyl-[acp]. Hexadecanoyl-[acp] + Malonyl-[acyl-carrier protein] <=> 3-Oxostearoyl-[acp] + Acyl-carrier protein + CO2 (R07762, EC 2.3.1.179). Catalysed by 3-oxoacyl-[acyl-carrier-protein] synthase II: fabF.
  3-Oxostearoyl-[acp] <=> (3R)-3-Hydroxyoctadecanoyl-[acyl-carrier protein]. 3-Oxostearoyl-[acp] + NADPH + H+ <=> (3R)-3-Hydroxyoctadecanoyl-[acyl-carrier protein] + NADP+ (R07763, EC 1.1.1.100). Catalysed by 3-oxoacyl-[acyl-carrier protein] reductase: fabG.
  (2E)-Octadecenoyl-[acp] <=> Octadecanoyl-[acyl-carrier protein]. (2E)-Octadecenoyl-[acp] + NADH + H+ <=> Octadecanoyl-[acyl-carrier protein] + NAD+ (R07765, EC 1.3.1.9). Catalysed by enoyl-[acyl-carrier protein] reductase I: N7U66_20030; enoyl-[acyl-carrier protein] reductase II: N7U66_08675.
  Links beta-Carotene and Zeaxanthin. beta-Carotene + 4 Reduced ferredoxin + 2 H+ + 2 Oxygen <=> Zeaxanthin + 4 Oxidized ferredoxin + 2 H2O (R09747, EC 1.14.15.24). Catalysed by beta-carotene 3-hydroxylase: N7U66_19610.
  Acetoacetyl-CoA <=> Acetoacetate. Succinyl-CoA + Acetoacetate <=> Succinate + Acetoacetyl-CoA (R00410, EC 2.8.3.5). Catalysed by 3-oxoacid CoA-transferase subunit B: N7U66_13345.
  Acetoacetyl-CoA <=> (S)-3-Hydroxybutanoyl-CoA. (S)-3-Hydroxybutanoyl-CoA + NADP+ <=> Acetoacetyl-CoA + NADPH + H+ (R01976, EC 1.1.1.157). Catalysed by 3-hydroxybutyryl-CoA dehydrogenase: N7U66_20245.
  L-Glutamate <=> L-Glutamine. L-Glutamine + H2O <=> L-Glutamate + Ammonia (R00256, EC 3.5.1.2, 6.3.5.5). Catalysed by glutaminase: N7U66_01595; carbamoyl-phosphate synthase small subunit: carA.
  2-Oxoglutaramate <=> 2-Oxoglutarate. 2-Oxoglutaramate + H2O <=> 2-Oxoglutarate + Ammonia (R00269, EC 3.5.1.3). Catalysed by omega-amidase: N7U66_14120.
  L-Glutamate <=> D-Glutamate (R00260, EC 5.1.1.3). Catalysed by glutamate racemase: murI (N7U66_09680).
  (4R)-4-Hydroxy-2-oxoglutarate <=> L-erythro-4-Hydroxyglutamate. L-erythro-4-Hydroxyglutamate + 2-Oxoglutarate <=> (4R)-4-Hydroxy-2-oxoglutarate + L-Glutamate (R05052, EC 2.6.1.1). Catalysed by aspartate aminotransferase: N7U66_09385, N7U66_15795.
  Glycine <=> L-2-Amino-3-oxobutanoic acid. Acetyl-CoA + Glycine <=> CoA + L-2-Amino-3-oxobutanoic acid (R00371, EC 2.3.1.29). Catalysed by glycine C-acetyltransferase: N7U66_02455, kbl (N7U66_11870).
  Glycine <=> L-Threonine. L-Threonine <=> Glycine + Acetaldehyde (R00751, EC 4.1.2.48). Catalysed by threonine aldolase: N7U66_02490.
  alpha-Aminopropiononitrile <=> Alanine. alpha-Aminopropiononitrile + 2 H2O <=> Alanine + Ammonia (R03542, EC 3.5.5.1). Catalysed by nitrilase: N7U66_15875.
  gamma-Amino-gamma-cyanobutanoate <=> Glutamate. gamma-Amino-gamma-cyanobutanoate + 2 H2O <=> Glutamate + Ammonia (R01887, EC 3.5.5.1). Catalysed by nitrilase: N7U66_15875.
  Acetaldehyde <=> Acetate. Acetaldehyde + NAD+ + H2O <=> Acetate + NADH + H+ (R00710, EC 1.2.1.3). Catalysed by aldehyde dehydrogenase (NAD+): N7U66_02860.
  Pyruvate <=> Acetyl-CoA. Pyruvate + CoA + NAD+ <=> Acetyl-CoA + CO2 + NADH + H+ (R00209, EC 1.2.1.104). Catalysed by pyruvate dehydrogenase E1 component subunit alpha: pdhA (N7U66_07975); dihydrolipoyl dehydrogenase: lpdA.
  Pyruvate <=> (R)-Lactate. (R)-Lactate + NAD+ <=> Pyruvate + NADH + H+ (R00704, EC 1.1.1.28). Catalysed by D-lactate dehydrogenase: N7U66_03640, N7U66_16970.
  Pyruvate <=> L-Cysteine. L-Cysteine + H2O <=> Hydrogen sulfide + Pyruvate + Ammonia (R00782, EC 4.4.1.13). Catalysed by cysteine-S-conjugate beta-lyase: N7U66_00625.
  L-Cystine <=> Thiocysteine. L-Cystine + H2O <=> Pyruvate + Ammonia + Thiocysteine (R02408, EC 4.4.1.13). Catalysed by cysteine-S-conjugate beta-lyase: N7U66_00625.
  L-Cysteate <=> 3-Sulfopyruvate. L-Cysteate + 2-Oxoglutarate <=> 3-Sulfopyruvate + L-Glutamate (R02433, EC 2.6.1.1). Catalysed by aspartate aminotransferase: N7U66_09385, N7U66_15795.
  D-Alanine <=> D-Alanyl-D-alanine. ATP + 2 D-Alanine <=> ADP + Orthophosphate + D-Alanyl-D-alanine (R01150, EC 6.3.2.4). Catalysed by D-alanine-D-alanine ligase: N7U66_07755.
  L-Cysteine <=> D-Cysteine (R00903, EC 5.1.1.10). Catalysed by amino-acid racemase: N7U66_01000.
  3-Sulfinylpyruvate <=> 3-Sulfino-L-alanine. 3-Sulfino-L-alanine + 2-Oxoglutarate <=> 3-Sulfinylpyruvate + L-Glutamate (R02619, EC 2.6.1.1). Catalysed by aspartate aminotransferase: N7U66_09385, N7U66_15795.
  Mercaptopyruvate <=> L-Cysteine. L-Cysteine + 2-Oxoglutarate <=> Mercaptopyruvate + Glutamate (R00896, EC 2.6.1.1). Catalysed by aspartate aminotransferase: N7U66_09385, N7U66_15795.
  Phosphoenolpyruvate <=> Pyruvate. Nucleoside triphosphate + Pyruvate <=> NDP + Phosphoenolpyruvate (R02320, EC 2.7.1.40). Catalysed by pyruvate kinase: pyk.
  2-Oxoglutarate <=> Succinyl-CoA. 2-Oxoglutarate + CoA + NAD+ <=> Succinyl-CoA + CO2 + NADH + H+ (R08549, EC 1.2.1.105). Catalysed by dihydrolipoyl dehydrogenase: lpdA; 2-oxoglutarate dehydrogenase E2 component (dihydrolipoamide succinyltransferase): N7U66_08425.
  D-Glutamate <=> D-Glutamine. D-Glutamine + H2O <=> D-Glutamate + Ammonia (R01579, EC 3.5.1.2). Catalysed by glutaminase: N7U66_01595.
  L-Glutamine <=> D-Glutamine (R00579, EC 5.1.1.10). Catalysed by amino-acid racemase: N7U66_01000.
  2-Methylpropanoyl-CoA <=> 2-Methylprop-2-enoyl-CoA. 2-Methylpropanoyl-CoA + Acceptor <=> 2-Methylprop-2-enoyl-CoA + Reduced acceptor (R02661, EC 1.3.8.7). Catalysed by acyl-CoA dehydrogenase: N7U66_05575.
  (S)-Methylmalonate semialdehyde <=> Methylmalonate. (S)-Methylmalonate semialdehyde + NAD+ + H2O <=> Methylmalonate + NADH + H+ (R03869, EC 1.2.1.3). Catalysed by aldehyde dehydrogenase (NAD+): N7U66_02860.
  D-Phenylalanine <=> Phenylpyruvate. D-Phenylalanine + H2O + Quinone <=> Phenylpyruvate + Ammonia + Hydroquinone (R01374, EC 1.4.5.1). Catalysed by D-amino-acid dehydrogenase: N7U66_14980.
  Phenylpyruvate <=> 2-Hydroxyphenylacetate. Phenylpyruvate + Oxygen <=> 2-Hydroxyphenylacetate + CO2 (R01372, EC 1.13.11.27). Catalysed by 4-hydroxyphenylpyruvate dioxygenase: hppD.
  L-Phenylalanine <=> L-Tyrosine. Tetrahydrobiopterin + L-Phenylalanine + Oxygen <=> Dihydrobiopterin + L-Tyrosine + H2O (R01795, EC 1.14.16.1). Catalysed by phenylalanine-4-hydroxylase: N7U66_17570.
  L-Tyrosine + 3,4-Dihydroxy-L-phenylalanine <=> Dopaquinone. 3,4-Dihydroxy-L-phenylalanine + L-Tyrosine + Oxygen <=> Dopaquinone + 3,4-Dihydroxy-L-phenylalanine + H2O (R02078, EC 1.14.18.1). Catalysed by tyrosinase: N7U66_00255.
  Mandelonitrile <=> Prunasin. Prunasin + H2O <=> Mandelonitrile + D-Glucose (R02558, EC 3.2.1.21). Catalysed by beta-glucosidase: bglX (N7U66_03590).
  Prunasin <=> Amygdalin. Prunasin + D-Glucose <=> Amygdalin + H2O (R02985, EC 3.2.1.21). Catalysed by beta-glucosidase: bglX.
  Quercetin <=> Isoquercitrin. Isoquercitrin + H2O <=> Quercetin + beta-D-Glucose (R13065, EC 3.2.1.21). Catalysed by beta-glucosidase: bglX.
  Itaconate <=> Itaconyl-CoA. ATP + Itaconate + CoA <=> ADP + Orthophosphate + Itaconyl-CoA (R02404, EC 6.2.1.5). Catalysed by succinyl-CoA synthetase alpha subunit: sucD.
  Guanosine 3'-diphosphate 5'-triphosphate <=> Guanosine 3',5'-bis(diphosphate). Guanosine 3'-diphosphate 5'-triphosphate + H2O <=> Guanosine 3',5'-bis(diphosphate) + Orthophosphate (R03409, EC 3.6.1.11, 3.6.1.40). Catalysed by exopolyphosphatase / guanosine-5'-triphosphate,3'-diphosphate pyrophosphatase: N7U66_04225.
  GDP <=> GTP. GTP + Pyruvate <=> GDP + Phosphoenolpyruvate (R00430, EC 2.7.1.40). Catalysed by pyruvate kinase: pyk.
  GTP <=> 3',5'-Cyclic GMP. GTP <=> 3',5'-Cyclic GMP + Diphosphate (R00434, EC 4.6.1.1). Catalysed by adenylate cyclase: N7U66_19715.
  Xanthosine <=> Xanthine. Xanthosine + Orthophosphate <=> Xanthine + alpha-D-Ribose 1-phosphate (R02297, EC 2.4.2.1). Catalysed by purine-nucleoside phosphorylase: deoD.
  dGTP <=> dGMP. dGTP + H2O <=> dGMP + Diphosphate (R01855, EC 3.6.1.-). Catalysed by XTP/dITP diphosphohydrolase: N7U66_06080.
  Deoxyguanosine <=> Guanine. Deoxyguanosine + Orthophosphate <=> Guanine + 2-Deoxy-D-ribose 1-phosphate (R01969, EC 2.4.2.1). Catalysed by purine-nucleoside phosphorylase: deoD.
  Adenosine <=> Adenine. Adenosine + Orthophosphate <=> Adenine + alpha-D-Ribose 1-phosphate (R01561, EC 2.4.2.1). Catalysed by purine-nucleoside phosphorylase: deoD.
  ATP <=> 3',5'-Cyclic AMP. ATP <=> 3',5'-Cyclic AMP + Diphosphate (R00089, EC 4.6.1.1). Catalysed by adenylate cyclase: N7U66_19715.
  dATP <=> dADP. dATP + Pyruvate <=> dADP + Phosphoenolpyruvate (R01138, EC 2.7.1.40). Catalysed by pyruvate kinase: pyk.
  dADP <=> dAMP. ATP + dAMP <=> ADP + dADP (R01547, EC 2.7.4.3). Catalysed by adenylate kinase: N7U66_09175.
  Deoxyadenosine <=> Adenine. Deoxyadenosine + Orthophosphate <=> Adenine + 2-Deoxy-D-ribose 1-phosphate (R02557, EC 2.4.2.1). Catalysed by purine-nucleoside phosphorylase: deoD.
  L-Methionine <=> Methanethiol. L-Methionine + H2O <=> Methanethiol + Ammonia + 2-Oxobutanoate (R00654, EC 4.4.1.11). Catalysed by methionine-gamma-lyase: N7U66_03120.
  L-Methionine <=> L-Methionine S-oxide. L-Methionine + Thioredoxin disulfide + H2O <=> L-Methionine S-oxide + Thioredoxin (R02025, EC 1.8.4.14). Catalysed by L-methionine (R)-S-oxide reductase: N7U66_16540.
  Hypoxanthine <=> Adenine. Adenine + H2O <=> Hypoxanthine + Ammonia (R01244, EC 3.5.4.2). Catalysed by adenine deaminase: ade (N7U66_03035).
  Hypoxanthine <=> Deoxyinosine. Deoxyinosine + Orthophosphate <=> Hypoxanthine + 2-Deoxy-D-ribose 1-phosphate (R02748, EC 2.4.2.1). Catalysed by purine-nucleoside phosphorylase: deoD.
  3-Methyl-2-oxobutanoic acid <=> [Dihydrolipoyllysine-residue (2-methylpropanoyl)transferase] S-(2-methylpropanoyl)dihydrolipoyllysine. 3-Methyl-2-oxobutanoic acid + Enzyme N6-(lipoyl)lysine <=> [Dihydrolipoyllysine-residue (2-methylpropanoyl)transferase] S-(2-methylpropanoyl)dihydrolipoyllysine + CO2 (R01701, EC 1.2.4.4). Catalysed by 2-oxoisovalerate dehydrogenase E1 component: N7U66_02165.
  2-Oxobutanoate <=> 2-(alpha-Hydroxypropyl)thiamine diphosphate. 2-Oxobutanoate + Thiamin diphosphate <=> 2-(alpha-Hydroxypropyl)thiamine diphosphate + CO2 (R10996, EC 1.2.4.4). Catalysed by 2-oxoisovalerate dehydrogenase E1 component: N7U66_02165.
  2-(alpha-Hydroxypropyl)thiamine diphosphate <=> Enzyme N6-(S-propyldihydrolipoyl)lysine. 2-(alpha-Hydroxypropyl)thiamine diphosphate + Enzyme N6-(lipoyl)lysine <=> Enzyme N6-(S-propyldihydrolipoyl)lysine + Thiamin diphosphate (R10997, EC 1.2.4.4). Catalysed by 2-oxoisovalerate dehydrogenase E1 component: N7U66_02165.
  (S)-3-Methyl-2-oxopentanoic acid <=> [Dihydrolipoyllysine-residue (2-methylpropanoyl)transferase] S-(2-methylbutanoyl)dihydrolipoyllysine. (S)-3-Methyl-2-oxopentanoic acid + Enzyme N6-(lipoyl)lysine <=> [Dihydrolipoyllysine-residue (2-methylpropanoyl)transferase] S-(2-methylbutanoyl)dihydrolipoyllysine + CO2 (R04225, EC 1.2.4.4). Catalysed by 2-oxoisovalerate dehydrogenase E1 component: N7U66_02165.
  D-Fructose 1-phosphate <=> Glycerone phosphate. D-Fructose 1-phosphate <=> Glycerone phosphate + D-Glyceraldehyde (R02568, EC 4.1.2.13). Catalysed by fructose-bisphosphate aldolase, class II: fbaA.
  Cytidine <=> Uridine. Cytidine + H2O <=> Uridine + Ammonia (R01878, EC 3.5.4.5). Catalysed by cytidine deaminase: cdd (N7U66_07980).
  CMP <=> Cytidine. ATP + Cytidine <=> ADP + CMP (R00513, EC 2.7.1.48). Catalysed by uridine kinase: udk (N7U66_06845).
  CMP <=> Cytidine. UTP + Cytidine <=> UDP + CMP (R00516). Catalysed by uridine kinase: udk.
  CMP <=> Cytidine. GTP + Cytidine <=> GDP + CMP (R00517, EC 2.7.1.48). Catalysed by uridine kinase: udk.
  CMP <=> Cytidine. dATP + Cytidine <=> dADP + CMP (R01548). Catalysed by uridine kinase: udk.
  CMP <=> Cytidine. dGTP + Cytidine <=> dGDP + CMP (R02091). Catalysed by uridine kinase: udk.
  CMP <=> Cytidine. dCTP + Cytidine <=> dCDP + CMP (R02371). Catalysed by uridine kinase: udk.
  CMP <=> Cytidine. dUTP + Cytidine <=> dUDP + CMP (R02372). Catalysed by uridine kinase: udk.
  CDP <=> CMP. ATP + CMP <=> ADP + CDP (R00512, EC 2.7.4.25). Catalysed by CMP/dCMP kinase: cmk (N7U66_04310).
  dUMP <=> dCMP. dCMP + H2O <=> dUMP + Ammonia (R01663, EC 3.5.4.12). Catalysed by dCMP deaminase: N7U66_10915.
  L-Serine <=> D-Serine (R00589, EC 5.1.1.10). Catalysed by amino-acid racemase: N7U66_01000.
  L-Serine <=> L-Cysteine. L-Serine + Hydrogen sulfide <=> L-Cysteine + H2O (R00891, EC 4.2.1.22). Catalysed by cystathionine beta-synthase: N7U66_02460.
  Protoporphyrin <=> Magnesium protoporphyrin. ATP + Protoporphyrin + Magnesium cation + H2O <=> ADP + Orthophosphate + Magnesium protoporphyrin + 2 H+ (R03877, EC 6.6.1.1). Catalysed by magnesium chelatase subunit I: N7U66_06355.
  Heme <=> Heme O. Heme + H2O + trans,trans-Farnesyl diphosphate <=> Heme O + Diphosphate (R07411, EC 2.5.1.141). Catalysed by heme o synthase: cyoE (N7U66_09930).
  Hydroxyproline <=> L-1-Pyrroline-3-hydroxy-5-carboxylate. Hydroxyproline + NAD+ <=> L-1-Pyrroline-3-hydroxy-5-carboxylate + NADH + H+ (R03291, EC 1.5.1.2). Catalysed by pyrroline-5-carboxylate reductase: proC.
  Hydroxyproline <=> L-1-Pyrroline-3-hydroxy-5-carboxylate. Hydroxyproline + NADP+ <=> L-1-Pyrroline-3-hydroxy-5-carboxylate + NADPH + H+ (R03293, EC 1.5.1.2). Catalysed by pyrroline-5-carboxylate reductase: proC.
  UMP <=> Uracil. UMP + Diphosphate <=> Uracil + 5-Phospho-alpha-D-ribose 1-diphosphate (R00966, EC 2.4.2.9). Catalysed by uracil phosphoribosyltransferase: upp (N7U66_13095); pyrimidine operon attenuation protein / uracil phosphoribosyltransferase: pyrR (N7U66_04295), N7U66_19645.
  UMP <=> Uridine. UTP + Uridine <=> UDP + UMP (R00967). Catalysed by uridine kinase: udk.
  UMP <=> Uridine. GTP + Uridine <=> GDP + UMP (R00968, EC 2.7.1.48). Catalysed by uridine kinase: udk.
  UMP <=> Uridine. ITP + Uridine <=> IDP + UMP (R00970). Catalysed by uridine kinase: udk.
  UMP <=> Uridine. dGTP + Uridine <=> dGDP + UMP (R01880). Catalysed by uridine kinase: udk.
  UMP <=> Uridine. dTTP + Uridine <=> dTDP + UMP (R02097). Catalysed by uridine kinase: udk.
  UMP <=> Uridine. dCTP + Uridine <=> dCDP + UMP (R02327). Catalysed by uridine kinase: udk.
  UMP <=> Uridine. dUTP + Uridine <=> dUDP + UMP (R02332). Catalysed by uridine kinase: udk.
  Thiamin diphosphate <=> Thiamin monophosphate. Thiamin diphosphate + H2O <=> Thiamin monophosphate + Orthophosphate (R00615, EC 3.6.1.-). Catalysed by ribosome biogenesis GTPase / thiamine phosphate phosphatase: rsgA.
  Thiamin diphosphate <=> Thiamin triphosphate. Thiamin diphosphate + ADP <=> Thiamin triphosphate + AMP (R11319, EC 2.7.4.3). Catalysed by adenylate kinase: N7U66_09175.
  UDP-N-acetylmuramoyl-L-alanyl-gamma-D-glutamyl-meso-2,6-diaminopimelate <=> UDP-N-acetylmuramoyl-L-alanyl-D-glutamyl-6-carboxy-L-lysyl-D-alanyl-D-alanine. ATP + UDP-N-acetylmuramoyl-L-alanyl-gamma-D-glutamyl-meso-2,6-diaminopimelate + D-Alanyl-D-alanine <=> ADP + Orthophosphate + UDP-N-acetylmuramoyl-L-alanyl-D-glutamyl-6-carboxy-L-lysyl-D-alanyl-D-alanine (R04617, EC 6.3.2.10). Catalysed by UDP-N-acetylmuramoyl-tripeptide--D-alanyl-D-alanine ligase: murF (N7U66_08000).
  Cellobiose <=> D-Glucose. Cellobiose + H2O <=> 2 D-Glucose (R00306, EC 3.2.1.21). Catalysed by beta-glucosidase: bglX.
  Cellodextrin <=> Cellobiose. Cellodextrin + (n-2) H2O <=> (n-2) D-Glucose + Cellobiose (R02887, EC 3.2.1.21). Catalysed by beta-glucosidase: bglX.
  beta-D-Glucoside <=> D-Glucose. beta-D-Glucoside + H2O <=> D-Glucose + ROH (R03527, EC 3.2.1.21). Catalysed by beta-glucosidase: bglX.
  D-Glucuronolactone <=> D-Glucarate. D-Glucuronolactone + NAD+ + 2 H2O <=> D-Glucarate + NADH + H+ (R02957, EC 1.2.1.3). Catalysed by aldehyde dehydrogenase (NAD+): N7U66_02860.
  O-Succinyl-L-homoserine <=> L-Homocysteine. O-Succinyl-L-homoserine + Hydrogen sulfide <=> L-Homocysteine + Succinate (R01288, EC 2.5.1.-). Catalysed by O-succinylhomoserine sulfhydrylase: N7U66_16300.
  Indole-3-acetaldehyde <=> Indole-3-acetate. Indole-3-acetaldehyde + NAD+ + H2O <=> Indole-3-acetate + NADH + H+ (R02678, EC 1.2.1.3). Catalysed by aldehyde dehydrogenase (NAD+): N7U66_02860.
  3-Indoleacetonitrile <=> Indole-3-acetate. 3-Indoleacetonitrile + 2 H2O <=> Indole-3-acetate + Ammonia (R03093, EC 3.5.5.1). Catalysed by nitrilase: N7U66_15875.
  Phenylacetyl-CoA <=> Phenylacetic acid. Phenylacetyl-CoA + H2O <=> Phenylacetic acid + CoA (R09840, EC 3.1.2.-). Catalysed by acyl-CoA thioesterase: N7U66_17625.
  3-Hydroxyanthranilate <=> Cinnavalininate. 2 3-Hydroxyanthranilate + 4 Oxygen <=> Cinnavalininate + 2 Superoxide + 2 Hydrogen peroxide + 2 H+ (R02670, EC 1.11.1.6). Catalysed by catalase: N7U66_05955.
  Nicotinate D-ribonucleoside <=> Nicotinate. Nicotinate D-ribonucleoside + Orthophosphate <=> Nicotinate + alpha-D-Ribose 1-phosphate + H+ (R02295, EC 2.4.2.1). Catalysed by purine-nucleoside phosphorylase: deoD.
  dGDP <=> dGTP. dGTP + Pyruvate <=> dGDP + Phosphoenolpyruvate (R01858, EC 2.7.1.40). Catalysed by pyruvate kinase: pyk.
  dCDP <=> dCMP. ATP + dCMP <=> ADP + dCDP (R01665, EC 2.7.4.25). Catalysed by CMP/dCMP kinase: cmk.
  Links Enzyme N6-(lipoyl)lysine + 4-Methyl-2-oxopentanoate and [Dihydrolipoyllysine-residue (2-methylpropanoyl)transferase] S-(3-methylbutanoyl)dihydrolipoyllysine. 4-Methyl-2-oxopentanoate + Enzyme N6-(lipoyl)lysine <=> [Dihydrolipoyllysine-residue (2-methylpropanoyl)transferase] S-(3-methylbutanoyl)dihydrolipoyllysine + CO2 (R01702, EC 1.2.4.4). Catalysed by 2-oxoisovalerate dehydrogenase E1 component: N7U66_02165.
  L-Alanine <=> D-Alanine (R00401, EC 5.1.1.1). Catalysed by alanine racemase: alr (N7U66_12000).
  L-Arginine <=> D-Arginine (R00567, EC 5.1.1.10). Catalysed by amino-acid racemase: N7U66_01000.
  Indole <=> L-Tryptophan. L-Serine + Indole <=> L-Tryptophan + H2O (R00674, EC 4.2.1.20). Catalysed by tryptophan synthase alpha chain: trpA.
  Thymine <=> Thymidine. Thymidine + Orthophosphate <=> Thymine + 2-Deoxy-D-ribose 1-phosphate (R01570, EC 2.4.2.4). Catalysed by thymidine phosphorylase: N7U66_16925.
  7,8-Diaminononanoate <=> 8-Amino-7-(carboxyamino)nonanoate. 7,8-Diaminononanoate + CO2 <=> 8-Amino-7-(carboxyamino)nonanoate (R12933, EC 6.3.3.3). Catalysed by dethiobiotin synthetase: bioD.
  3-Hydroxypimeloyl-CoA <=> 3-Oxopimeloyl-CoA. 3-Hydroxypimeloyl-CoA + NAD+ <=> 3-Oxopimeloyl-CoA + NADH + H+ (R05305, EC 1.1.1.35). Catalysed by 3-hydroxyacyl-CoA dehydrogenase: N7U66_06320.
  HCO3- <=> CO2. HCO3- + H+ <=> CO2 + H2O (R10092, EC 4.2.1.1). Catalysed by carbonic anhydrase: N7U66_11600, N7U66_11615.
  Tetrahydrobiopterin <=> 4a-Hydroxytetrahydrobiopterin. L-Phenylalanine + Tetrahydrobiopterin + Oxygen <=> L-Tyrosine + 4a-Hydroxytetrahydrobiopterin (R07211, EC 1.14.16.1). Catalysed by phenylalanine-4-hydroxylase: N7U66_17570.
  4a-Hydroxytetrahydrobiopterin <=> Dihydrobiopterin. 4a-Hydroxytetrahydrobiopterin <=> Dihydrobiopterin + H2O (R04734, EC 4.2.1.96). Catalysed by 4a-hydroxytetrahydrobiopterin dehydratase: N7U66_04120.
  Naringenin <=> Naringenin 7-O-beta-D-glucoside. Naringenin 7-O-beta-D-glucoside + H2O <=> Naringenin + beta-D-Glucose (R13081, EC 3.2.1.21). Catalysed by beta-glucosidase: bglX.
  (S)-4-Hydroxymandelonitrile <=> Dhurrin. Dhurrin + H2O <=> (S)-4-Hydroxymandelonitrile + beta-D-Glucose (R10035, EC 3.2.1.21). Catalysed by beta-glucosidase: bglX.
  D-Tagatose 6-phosphate <=> D-Tagatose 1,6-bisphosphate. D-Tagatose 6-phosphate + ATP <=> D-Tagatose 1,6-bisphosphate + ADP (R03236, EC 2.7.1.11). Catalysed by 6-phosphofructokinase 1: N7U66_16985.
  D-Tagatose 6-phosphate <=> D-Tagatose 1,6-bisphosphate. CTP + D-Tagatose 6-phosphate <=> CDP + D-Tagatose 1,6-bisphosphate (R03237, EC 2.7.1.11). Catalysed by 6-phosphofructokinase 1: N7U66_16985.
  D-Tagatose 6-phosphate <=> D-Tagatose 1,6-bisphosphate. UTP + D-Tagatose 6-phosphate <=> UDP + D-Tagatose 1,6-bisphosphate (R03238, EC 2.7.1.11). Catalysed by 6-phosphofructokinase 1: N7U66_16985.
  D-Tagatose 6-phosphate <=> D-Tagatose 1,6-bisphosphate. ITP + D-Tagatose 6-phosphate <=> IDP + D-Tagatose 1,6-bisphosphate (R03239, EC 2.7.1.11). Catalysed by 6-phosphofructokinase 1: N7U66_16985.
  4-Aminobutyraldehyde <=> 4-Aminobutanoate. 4-Aminobutyraldehyde + NADP+ + H2O <=> 4-Aminobutanoate + NADPH + H+ (R01986, EC 1.2.1.3). Catalysed by aldehyde dehydrogenase (NAD+): N7U66_02860.
  4-Aminobutyraldehyde <=> 4-Aminobutanoate. 4-Aminobutyraldehyde + NAD+ + H2O <=> 4-Aminobutanoate + NADH + H+ (R02549, EC 1.2.1.3). Catalysed by aldehyde dehydrogenase (NAD+): N7U66_02860.
  Putrescine <=> N-Acetylputrescine. Acetyl-CoA + Putrescine <=> CoA + N-Acetylputrescine (R01154, EC 2.3.1.57). Catalysed by diamine N-acetyltransferase: N7U66_19865.
  3'-Phosphoadenylyl sulfate <=> Adenylyl sulfate. 3'-Phosphoadenylyl sulfate + H2O <=> Adenylyl sulfate + Orthophosphate (R00508, EC 3.1.3.7). Catalysed by bifunctional oligoribonuclease and PAP phosphatase NrnA: N7U66_07010.
  sn-Glycerol 3-phosphate <=> Glycerone phosphate. sn-Glycerol 3-phosphate + NAD+ <=> Glycerone phosphate + NADH + H+ (R00842, EC 1.1.1.94). Catalysed by glycerol-3-phosphate dehydrogenase (NAD(P)+): N7U66_11575.
  sn-Glycerol 3-phosphate <=> Glycerone phosphate. sn-Glycerol 3-phosphate + NADP+ <=> Glycerone phosphate + NADPH + H+ (R00844, EC 1.1.1.94). Catalysed by glycerol-3-phosphate dehydrogenase (NAD(P)+): N7U66_11575.
  1,2-Diacyl-sn-glycerol <=> Phosphatidate. ATP + 1,2-Diacyl-sn-glycerol <=> ADP + Phosphatidate (R02240, EC 2.7.1.107). Catalysed by diacylglycerol kinase (ATP): N7U66_03180.
  CDP-diacylglycerol <=> Phosphatidylglycerophosphate. CDP-diacylglycerol + sn-Glycerol 3-phosphate <=> CMP + Phosphatidylglycerophosphate (R01801, EC 2.7.8.5). Catalysed by CDP-diacylglycerol---glycerol-3-phosphate 3-phosphatidyltransferase: N7U66_03705.
  Cardiolipin <=> Phosphatidylglycerol. 2 Phosphatidylglycerol <=> Cardiolipin + Glycerol (R07390, EC 2.7.8.-). Catalysed by cardiolipin synthase A/B: N7U66_20130.
  Glutathione disulfide <=> Glutathione. 2 Glutathione + NADP+ <=> Glutathione disulfide + NADPH + H+ (R00115, EC 1.8.1.7). Catalysed by glutathione reductase (NADPH): N7U66_11960.
  Glutathione disulfide <=> Glutathione. Hydrogen peroxide + 2 Glutathione <=> Glutathione disulfide + 2 H2O (R00274, EC 1.11.1.9). Catalysed by glutathione peroxidase: N7U66_05795.
  Peptide <=> L-Proline. Peptide + H2O <=> L-Proline + Peptide (R00135, EC 3.4.11.5). Catalysed by proline iminopeptidase: N7U66_04095, N7U66_11425.
  Nitrile <=> Ammonia. Nitrile + 2 H2O <=> Carboxylate + Ammonia (R00540, EC 3.5.5.1). Catalysed by nitrilase: N7U66_15875.
  ITP <=> IMP. ITP + H2O <=> IMP + Diphosphate (R00720, EC 3.6.1.66). Catalysed by XTP/dITP diphosphohydrolase: N7U66_06080.
  Ethanol <=> Acetaldehyde. Ethanol + NADP+ <=> Acetaldehyde + NADPH + H+ (R00746, EC 1.1.1.2). Catalysed by alcohol/geraniol dehydrogenase (NADP+): N7U66_00240.
  Dolichyl phosphate D-mannose <=> GDP-mannose + Dolichyl phosphate. GDP-mannose + Dolichyl phosphate <=> GDP + Dolichyl phosphate D-mannose (R01009, EC 2.4.1.83). Catalysed by dolichol-phosphate mannosyltransferase: N7U66_14545.
  2-Oxosuccinamate <=> Oxaloacetate. 2-Oxosuccinamate + H2O <=> Oxaloacetate + Ammonia (R00348, EC 3.5.1.3). Catalysed by omega-amidase: N7U66_14120.
  Acyl-[acyl-carrier protein] <=> trans-2,3-Dehydroacyl-[acyl-carrier protein]. Acyl-[acyl-carrier protein] + NADP+ <=> trans-2,3-Dehydroacyl-[acyl-carrier protein] + NADPH + H+ (R01404, EC 1.3.1.10, 1.3.1.104). Catalysed by enoyl-[acyl-carrier protein] reductase I: N7U66_20030; enoyl-[acyl-carrier protein] reductase III: N7U66_12060.
  Imidazole-4-acetaldehyde <=> Imidazole-4-acetate. Imidazole-4-acetaldehyde + NAD+ + H2O <=> Imidazole-4-acetate + NADH + H+ (R04065, EC 1.2.1.3). Catalysed by aldehyde dehydrogenase (NAD+): N7U66_02860.
  Nicotinamide-beta-riboside <=> Nicotinamide. Nicotinamide-beta-riboside + Orthophosphate <=> Nicotinamide + alpha-D-Ribose 1-phosphate (R02294, EC 2.4.2.1). Catalysed by purine-nucleoside phosphorylase: deoD.
  Nicotinamide D-ribonucleotide <=> NAD+. ATP + Nicotinamide D-ribonucleotide <=> Diphosphate + NAD+ (R00137, EC 2.7.7.18). Catalysed by nicotinate-nucleotide adenylyltransferase: nadD.
  Deoxycytidine <=> Deoxyuridine. Deoxycytidine + H2O <=> Deoxyuridine + Ammonia (R02485, EC 3.5.4.5). Catalysed by cytidine deaminase: cdd.
  Deoxyuridine <=> Uracil. Deoxyuridine + Orthophosphate <=> Uracil + 2-Deoxy-D-ribose 1-phosphate (R02484, EC 2.4.2.4, 2.4.2.1). Catalysed by thymidine phosphorylase: N7U66_16925; purine-nucleoside phosphorylase: deoD.
  2-Deoxy-D-ribose 5-phosphate <=> D-Glyceraldehyde 3-phosphate. 2-Deoxy-D-ribose 5-phosphate <=> D-Glyceraldehyde 3-phosphate + Acetaldehyde (R01066, EC 4.1.2.4). Catalysed by deoxyribose-phosphate aldolase: deoC (N7U66_03780).
  3-Oxoacyl-[acyl-carrier protein] <=> (3R)-3-Hydroxyacyl-[acyl-carrier protein]. (3R)-3-Hydroxyacyl-[acyl-carrier protein] + NADP+ <=> 3-Oxoacyl-[acyl-carrier protein] + NADPH + H+ (R02767, EC 1.1.1.100). Catalysed by 3-oxoacyl-[acyl-carrier protein] reductase: fabG.
  UDP-N-acetylmuramoyl-L-alanyl-gamma-D-glutamyl-L-lysine <=> UDPMurNAc(oyl-L-Ala-D-gamma-Glu-L-Lys-D-Ala-D-Ala). ATP + UDP-N-acetylmuramoyl-L-alanyl-gamma-D-glutamyl-L-lysine + D-Alanyl-D-alanine <=> ADP + Orthophosphate + UDPMurNAc(oyl-L-Ala-D-gamma-Glu-L-Lys-D-Ala-D-Ala) (R04573, EC 6.3.2.10). Catalysed by UDP-N-acetylmuramoyl-tripeptide--D-alanyl-D-alanine ligase: murF.
  XTP <=> Xanthosine 5'-phosphate. XTP + H2O <=> Xanthosine 5'-phosphate + Diphosphate (R02720, EC 3.6.1.66). Catalysed by XTP/dITP diphosphohydrolase: N7U66_06080.
  Pantetheine <=> Pantetheine 4'-phosphate. ATP + Pantetheine <=> ADP + Pantetheine 4'-phosphate (R02971, EC 2.7.1.33). Catalysed by type III pantothenate kinase: N7U66_15440.
  4-Trimethylammoniobutanal <=> 4-Trimethylammoniobutanoate. 4-Trimethylammoniobutanal + NAD+ + H2O <=> 4-Trimethylammoniobutanoate + NADH + H+ (R03283, EC 1.2.1.3). Catalysed by aldehyde dehydrogenase (NAD+): N7U66_02860.
  Carbamate <=> Carbamoyl phosphate. ATP + Carbamate <=> ADP + Carbamoyl phosphate (R01395, EC 6.3.5.5). Catalysed by carbamoyl-phosphate synthase small subunit: carA.
  D-Allose 6-phosphate <=> D-Allulose 6-phosphate (R09030, EC 5.3.1.6). Catalysed by ribose 5-phosphate isomerase B: rpiB.
  5,6-Dihydroxyindole <=> Indole-5,6-quinone. 2 5,6-Dihydroxyindole + Oxygen <=> 2 Indole-5,6-quinone + 2 H2O (R04884, EC 1.14.18.1). Catalysed by tyrosinase: N7U66_00255.
  2-Methylbut-2-enoyl-CoA <=> (S)-2-Methylbutanoyl-CoA. (S)-2-Methylbutanoyl-CoA + Acceptor <=> 2-Methylbut-2-enoyl-CoA + Reduced acceptor (R03172, EC 1.3.8.7). Catalysed by acyl-CoA dehydrogenase: N7U66_05575.
  5-Hydroxyindoleacetaldehyde <=> 5-Hydroxyindoleacetate. 5-Hydroxyindoleacetaldehyde + NAD+ + H2O <=> 5-Hydroxyindoleacetate + H+ + NADH (R04903, EC 1.2.1.3). Catalysed by aldehyde dehydrogenase (NAD+): N7U66_02860.
  L-Selenocystathionine <=> Selenohomocysteine. L-Selenocystathionine + H2O <=> Selenohomocysteine + Ammonia + Pyruvate (R04941, EC 4.4.1.13). Catalysed by cysteine-S-conjugate beta-lyase: N7U66_00625.
  L-Selenomethionine <=> Methaneselenol. L-Selenomethionine + H2O <=> Methaneselenol + Ammonia + 2-Oxobutanoate (R04770, EC 4.4.1.11). Catalysed by methionine-gamma-lyase: N7U66_03120.
  trans-3-Chloroacrylic acid <=> trans-3-Chloroallyl aldehyde. trans-3-Chloroallyl aldehyde + H2O <=> trans-3-Chloroacrylic acid + 2 H+ (R05237, EC 1.2.1.3). Catalysed by aldehyde dehydrogenase (NAD+): N7U66_02860.
  cis-3-Chloroacrylic acid <=> cis-3-Chloroallyl aldehyde. cis-3-Chloroallyl aldehyde + H2O <=> cis-3-Chloroacrylic acid + 2 H+ (R05238, EC 1.2.1.3). Catalysed by aldehyde dehydrogenase (NAD+): N7U66_02860.
  Chloroacetic acid <=> Chloroacetaldehyde. Chloroacetaldehyde + NAD+ + H2O <=> Chloroacetic acid + NADH + H+ (R05286, EC 1.2.1.3). Catalysed by aldehyde dehydrogenase (NAD+): N7U66_02860.
  L-Allothreonine <=> Glycine. L-Allothreonine <=> Glycine + Acetaldehyde (R06171, EC 4.1.2.48). Catalysed by threonine aldolase: N7U66_02490.
  Linamarin <=> Acetone cyanohydrin. Linamarin + H2O <=> Acetone cyanohydrin + beta-D-Glucose (R10040, EC 3.2.1.21). Catalysed by beta-glucosidase: bglX.
  (S)-2-Aminobutanoate <=> 2-Oxobutanoate. (S)-2-Aminobutanoate + 2-Oxoglutarate <=> 2-Oxobutanoate + L-Glutamate (R10991, EC 2.6.1.42). Catalysed by branched-chain amino acid aminotransferase: N7U66_05885, N7U66_17680.
  Daidzin <=> Daidzein. Daidzin + H2O <=> Daidzein + beta-D-Glucose (R13051, EC 3.2.1.21). Catalysed by beta-glucosidase: bglX.
  Acyl-[acyl-carrier protein] + Malonyl-[acyl-carrier protein] <=> 3-Oxoacyl-[acyl-carrier protein] + CO2 + Acyl-carrier protein (R02768, EC 2.3.1.179). Catalysed by 3-oxoacyl-[acyl-carrier-protein] synthase II: fabF.

[Other genes on the map]
  N7U66_00815: c-type cytochrome [K00406]
  N7U66_00810: CcoQ/FixQ family Cbb3-type cytochrome c oxidase assembly chaperone [K00407]
  N7U66_13170: F0F1 ATP synthase subunit B [K02109]
  atpE (N7U66_13165): ATP synthase F0 subunit C [K02110]
  atpH (N7U66_13175): ATP synthase F1 subunit delta [K02113]
  N7U66_11335: F0F1 ATP synthase subunit epsilon [K02114]
  N7U66_10175: cytochrome c oxidase subunit II [K02275; EC 7.1.1.9]
  N7U66_09920: cytochrome c oxidase subunit 3 [K02276; EC 7.1.1.9]
  mtgA (N7U66_12085): monofunctional biosynthetic peptidoglycan transglycosylase [K03814; EC 2.4.99.28]
  N7U66_13900: transglycosylase domain-containing protein [K05366; EC 2.4.99.28, 3.4.16.4]
  N7U66_20585: cytochrome c [K08738]

[Modules complete in this genome]
  beta-Oxidation, acyl-CoA synthesis (M00086)
  PRPP biosynthesis, ribose-5P => PRPP (M00005)
  Pentose phosphate pathway, non-oxidative phase, fructose-6P => ribose-5P (M00007)
  dTDP-L-Rha biosynthesis, Glc-1P => dTDP-L-Rha (M00793)
  Zeaxanthin biosynthesis, lycopene => beta-carotene => zeaxanthin (M01045)
  GDP-Man biosynthesis, Fru-6P => GDP-Man (M01000)

[Related pathways]
  Glycolysis / Gluconeogenesis; Citrate cycle (TCA cycle); Pentose phosphate pathway; Pentose and glucuronate interconversions; Fructose and mannose metabolism; Ascorbate and aldarate metabolism; Fatty acid biosynthesis; Fatty acid degradation; Ubiquinone and other terpenoid-quinone biosynthesis; Oxidative phosphorylation; Arginine biosynthesis; Purine metabolism; Pyrimidine metabolism; Alanine, aspartate and glutamate metabolism; Glycine, serine and threonine metabolism; Monobactam biosynthesis; Cysteine and methionine metabolism; Valine, leucine and isoleucine degradation; Valine, leucine and isoleucine biosynthesis; Lysine biosynthesis; Lysine degradation; Arginine and proline metabolism; Histidine metabolism; Tyrosine metabolism; Phenylalanine metabolism; Benzoate degradation; Tryptophan metabolism; Phenylalanine, tyrosine and tryptophan biosynthesis; Novobiocin biosynthesis; beta-Alanine metabolism; Selenocompound metabolism; Cyanoamino acid metabolism; D-Amino acid metabolism; Glutathione metabolism; Starch and sucrose metabolism; Amino sugar and nucleotide sugar metabolism; Streptomycin biosynthesis; Polyketide sugar unit biosynthesis; Acarbose and validamycin biosynthesis; Lipopolysaccharide biosynthesis; O-Antigen nucleotide sugar biosynthesis; Exopolysaccharide biosynthesis; Peptidoglycan biosynthesis; Teichoic acid biosynthesis; Glycerolipid metabolism; Glycerophospholipid metabolism; Pyruvate metabolism; Chloroalkane and chloroalkene degradation; Glyoxylate and dicarboxylate metabolism; Nitrotoluene degradation; Propanoate metabolism; Styrene degradation; Butanoate metabolism; C5-Branched dibasic acid metabolism; One carbon pool by folate; Methane metabolism; Carbon fixation by Calvin cycle; Other carbon fixation pathways; Thiamine metabolism; Riboflavin metabolism; Nicotinate and nicotinamide metabolism; Pantothenate and CoA biosynthesis; Biotin metabolism; Lipoic acid metabolism; Folate biosynthesis; Porphyrin metabolism; Terpenoid backbone biosynthesis; Carotenoid biosynthesis; Pinene, camphor and geraniol degradation; Nitrogen metabolism; Sulfur metabolism; Degradation of flavonoids
